AGORA2 Escherichia coli 8 0566: Propanoate metabolism
Organism: Escherichia coli 8 0566
17 reactions and 32 genes.

1. 2-Hydroxybutyrate:NAD+ Oxidoreductase, EC 1.1.1.27
   2-Hydroxybutyrate + Nicotinamide adenine dinucleotide <=> 2-Oxobutanoate + proton + Nicotinamide adenine dinucleotide - reduced  (cytosol)
   Genes: BE82_RS03890 or BE82_RS21445

2. 2-Oxobutanoate formate lyase, EC 2.3.1.54
   2-Oxobutanoate + Coenzyme A => Formate + Propanoyl-CoA  (cytosol)
   Genes: (BE82_RS06320 or BE82_RS02180 or BE82_RS24760 or BE82_RS17460) or BE82_RS06320

3. 2-Methylcitrate Synthase, EC 2.3.3.5
   Water + Oxaloacetate + Propanoyl-CoA => 2-methylcitrate(3-) + Coenzyme A + proton  (cytosol)
   Genes: (BE82_RS19785 or WP_001285927.1) or BE82_RS01915

4. 2-methylcitrate dehydratase, EC 4.2.1.79
   2-methylcitrate(3-) => (Z)-but-2-ene-1,2,3-tricarboxylate + Water  (cytosol)
   Genes: WP_001275859.1 or BE82_RS19780

5. 2-methylisocitrate dehydratase, EC 4.2.1.99
   (Z)-but-2-ene-1,2,3-tricarboxylate + Water => (2S,3R)-3-hydroxybutane-1,2,3-tricarboxylate  (cytosol)

6. methylisocitrate lyase, EC 4.1.3.30
   (2S,3R)-3-hydroxybutane-1,2,3-tricarboxylate <=> Pyruvate + Succinate  (cytosol)
   Genes: WP_000052206.1 or BE82_RS19790

7. Malonyl CoA pyruvate carboxytransferase
   Malonyl-CoA + Pyruvate <=> Acetyl-CoA + Oxaloacetate  (cytosol)
   Genes: BE82_RS00760

8. S 2 Methyl 3 oxopropanoyl CoA pyruvate carboxyltransferase
   (S)-methylmalonyl-CoA(5-) + Pyruvate <=> Oxaloacetate + Propanoyl-CoA  (cytosol)
   Genes: BE82_RS00760

9. Propanoyl-CoA:acetyl-CoA C-acyltransferase
   choloyl-CoA(4-) + Propanoyl-CoA <=> 3alpha,7alpha,12alpha-trihydroxy-24-oxo-5beta-cholestan-26-oyl-CoA(4-) + Coenzyme A  (cytosol)
   Genes: BE82_RS19740 or WP_001335915.1

10. Phosphate acetyltransferase, EC 2.3.1.8
   hydrogenphosphate + Propanoyl-CoA => Coenzyme A + Propanoyl phosphate  (cytosol)
   Genes: BE82_RS10595 or WP_000086722.1

11. Propionate kinase, EC 2.7.2.1
   ADP + Propanoyl phosphate <=> ATP + Propionate  (cytosol)
   Genes: (WP_000095707.1 or BE82_RS10600 or BE82_RS06315) or (WP_001295545.1 or BE82_RS06315) or (BE82_RS06315 or WP_001295545.1)

12. Acetate Coenzyme A Ligase (ADP-Forming), EC 6.2.1.13
   ATP + Coenzyme A + Propionate => ADP + hydrogenphosphate + Propanoyl-CoA  (cytosol)
   Genes: (BE82_RS01635 or WP_000078239.1) and BE82_RS19775

13. Acetyl Coenzyme A Synthase (Propionate), EC 6.2.1.17
   ATP + Coenzyme A + Propionate => AMP + Propanoyl-CoA + Diphosphate  (cytosol)
   Genes: BE82_RS19775

14. 3-Hydroxypropionate Dehydrogenase, EC 1.1.1.59
   3-hydroxypropionate + Nicotinamide adenine dinucleotide <=> proton + 3-oxopropanoate + Nicotinamide adenine dinucleotide - reduced  (cytosol)
   Genes: BE82_RS14220

15. 3-Oxopropanoate:NADP+ oxidoreductase (decarboxylating, CoA-acetylating)
   Coenzyme A + 3-oxopropanoate + Nicotinamide adenine dinucleotide phosphate <=> proton + Malonyl-CoA + Nicotinamide adenine dinucleotide phosphate - reduced  (cytosol)
   Genes: BE82_RS04785 or WP_000799956.1

16. Acetoacetyl Coenzyme A:Acetate Coa-Transferase, EC 6.2.1.16
   Acetoacetate + ATP + Coenzyme A => Acetoacetyl-CoA + AMP + Diphosphate  (cytosol)
   Genes: unknown gene and (BE82_RS13000 or WP_032191001.1)

17. Methylmalonyl-CoA mutase, EC 5.4.99.2
   Succinyl-CoA <=> (R)-methylmalonyl-CoA(5-)  (cytosol)
   Genes: WP_000073223.1 or BE82_RS07290